SRR9220459.asm1 (Gibbons-Lab/2021_microbiome_course_data): Pyrimidine metabolism
Organism: an organism or community that the file does not name
21 reactions and 7 genes.
The model file names no subsystems; reactions are grouped by the subsystem or pathway that their identifiers have in BiGG, VMH, KEGG or MetaCyc, so a group may be only a fragment of its pathway.

1. DATP:cytidine 5'-phosphotransferase (DATCY), EC 2.7.1.48
   Cytidine + DATP -> CMP + DADP + H+  (cytosol)
   Genes: k141_263_14

2. DATP:uridine 5'-phosphotransferase (DATUP), EC 2.7.1.48
   DATP + Uridine -> DADP + H+ + UMP  (cytosol)
   Genes: k141_263_14

3. DCMP deaminase (DCMPDA), EC 3.5.4.12
   DCMP + H2O + H+ -> DUMP + Ammonium  (cytosol)
   Genes: k141_367_22

4. DGTP:cytidine 5'-phosphotransferase (DGTCY), EC 2.7.1.48
   Cytidine + DGTP -> CMP + DGDP + H+  (cytosol)
   Genes: k141_263_14

5. DGTP:uridine 5'-phosphotransferase (DGTUP), EC 2.7.1.48
   DGTP + Uridine -> DGDP + H+ + UMP  (cytosol)
   Genes: k141_263_14

6. Dihydropyrimidinase (DHPD), EC 3.5.2.2
   5,6-dihydrouracil + H2O -> N-Carbamoyl-beta-alanine + H+  (cytosol)
   Genes: k141_344_25

7. Beta-ureidopropionase (BUPN), EC 3.5.1.6
   N-Carbamoyl-beta-alanine + H2O + 2 H+ -> Beta-Alanine + CO2 + Ammonium  (cytosol)
   Genes: k141_64_16

8. DTTP:cytidine 5'-phosphotransferase (DTTGY), EC 2.7.1.48
   Cytidine + DTTP -> CMP + DTDP + H+  (cytosol)
   Genes: k141_263_14

9. DTTP:uridine 5'-phosphotransferase (DTTUP), EC 2.7.1.48
   DTTP + Uridine -> DTDP + H+ + UMP  (cytosol)
   Genes: k141_263_14

10. Nucleoside-triphosphatase (UTP) (NTP7), EC 3.1.3.2, 3.6.1.15, 3.6.1.39, 3.6.1.5
   H2O + UTP -> H+ + Phosphate + UDP  (cytosol)
   Genes: k141_430_7

11. RNTR3_2
   CTP + Reduced FMN -> DCTP + FMN C17H19N4O9P + H2O  (cytosol)
   Genes: k141_78_45

12. DCTP:cytidine 5'-phosphotransferase (DCTCP), EC 2.7.1.48
   Cytidine + DCTP -> CMP + DCDP + H+  (cytosol)
   Genes: k141_263_14

13. DCTP:uridine 5'-phosphotransferase (DCTUP), EC 2.7.1.48
   DCTP + Uridine -> DCDP + H+ + UMP  (cytosol)
   Genes: k141_263_14

14. RNTR4_2
   Reduced FMN + UTP -> DUTP + FMN C17H19N4O9P + H2O  (cytosol)
   Genes: k141_78_45

15. DUTP:cytidine 5'-phosphotransferase (DUTCP), EC 2.7.1.48
   Cytidine + DUTP <-> CMP + DUDP + H+  (cytosol)
   Genes: k141_263_14

16. DUTP:uridine 5'-phosphotransferase (DUTUP), EC 2.7.1.48
   DUTP + Uridine -> DUDP + H+ + UMP  (cytosol)
   Genes: k141_263_14

17. UTP:cytidine 5'-phosphotransferase (UTCY), EC 2.7.1.48
   Cytidine + UTP -> CMP + H+ + UDP  (cytosol)
   Genes: k141_263_14

18. UTP:uridine 5'-phosphotransferase (UTUP), EC 2.7.1.48
   Uridine + UTP -> H+ + UDP + UMP  (cytosol)
   Genes: k141_263_14

19. ITP:cytidine 5'-phosphotransferase (ITCY), EC 2.7.1.48
   Cytidine + ITP -> CMP + H+ + IDP  (cytosol)
   Genes: k141_263_14

20. Pyruvate kinase(5) (PYK5), EC 2.7.1.40
   H+ + IDP + Phosphoenolpyruvate -> ITP + Pyruvate  (cytosol)
   Genes: k141_169_6

21. Uridine kinase (ITP:Uridine) (URIK3), EC 2.7.1.48
   ITP + Uridine -> H+ + IDP + UMP  (cytosol)
   Genes: k141_263_14

Genes: k141_64_16, k141_263_14, k141_367_22, k141_344_25, k141_430_7, k141_169_6, k141_78_45